Path2Models BMID000000141653: Streptomycin biosynthesis
Organism: Caldisericum exile (strain DSM 21853 / NBRC 104410 / AZM16c01)
2 reactions and 3 genes.
The model assigns no subsystems; reactions are grouped by the KEGG pathway of their KEGG reaction, so a group may be only a fragment of its pathway. Arrows are two-way because the pipeline did not curate directions.

1. ATP:D-glucose 6-phosphotransferase (MNXR2720_i), EC 2.7.1.1, 2.7.1.2
   H(+) + beta-D-glucose 6-phosphate(2-) + ADP <-> ATP + D-glucopyranose  (intracellular)
   Genes: CSE_10060

2. 1D-myo-Inositol 3-phosphate phosphohydrolase (MNXR3546_i), EC 3.1.3.25
   H2O + 1D-myo-inositol 3-phosphate(2-) <-> myo-inositol + phosphate  (intracellular)
   Genes: CSE_04230 or CSE_13740